674529.279 (emmamglass/ProbioticsAndWomensHealth): Primary bile acid biosynthesis
Organism: Bacteroides faecis
4 reactions and 1 gene.
The model file names no subsystems; reactions are grouped by the subsystem or pathway that their identifiers have in BiGG, VMH, KEGG or MetaCyc, so a group may be only a fragment of its pathway.
The model names genes by KEGG entries, such as ops:A8A54_06885. These are probably homologs, not this organism's own genes.

reaction | equation | compartment | EC | gene rule | PMID
Glycochenodeoxycholate amidohydrolase | Glycochenodeoxycholate + H2O ⇌ Chenodiol + Glycine | cytosol | 3.5.1.24 | ops:A8A54_06885 | -
Glycocholate amidohydrolase | Glycocholate + H2O ⇌ Cholate + Glycine | cytosol | 3.5.1.24 | ops:A8A54_06885 | -
Taurocholate amidohydrolase | Taurocholate + H2O ⇌ Taurine + Cholate | cytosol | 3.5.1.24 | ops:A8A54_06885 | -
chenodeoxycholoyltaurine amidohydrolase | Taurochenodeoxycholate + H2O ⇌ Taurine + Chenodiol | cytosol | 3.5.1.24, 3.5.1.74 | ops:A8A54_06885 | -